inositol metabolism in an organism or community that the file does not name
Subsystem of azo_vine (PNNL-CompBio/CONCERTO), a genome-scale metabolic model of an organism or community that the file does not name. It holds 5 reactions and 8 genes.

reaction | equation | compartment | EC | gene rule | PMID
Inositol 2-dehydrogenase | Nicotinamide adenine dinucleotide + Myo-Inositol → H+ + Nicotinamide adenine dinucleotide - reduced + 2-Inosose | cytosol | 1.1.1.18 | Avin_50110 | -
2-Inosose dehydratase | 2-Inosose → H2O + D-2,3-Diketo 4-deoxy-epi-inositol | cytosol | 4.2.1.44 | Avin_50050 | -
D-2,3-Diketo 4-deoxy-epi-inositol dehydratase | H2O + D-2,3-Diketo 4-deoxy-epi-inositol → H+ + 2-Deoxy-5-keto-D-gluconic acid | cytosol | 3.7.1 | Avin_50060 and Avin_50100 | -
2-Deoxy-5-Keto-D-gluconate kinase | ATP + 2-Deoxy-5-keto-D-gluconic acid → H+ + ADP + 2-Deoxy-5-keto-D-gluconic acid 6-phosphate | cytosol | 2.7.1.92 | Avin_50040 | -
Methylmalonate-semialdehyde dehydrogenase (malonic semialdehyde) | Nicotinamide adenine dinucleotide + Malonate semialdehyde + Coenzyme A → Acetyl-CoA + Nicotinamide adenine dinucleotide - reduced + CO2 | cytosol | 1.2.1, 1.2.1.18, 1.2.1.27 | Avin_10720 or Avin_13890 or Avin_50080 | -